Model Exported from COBRA Toolbox (hongzhonglu/yeast_GEM_multi_omics_analysis): Pyrimidine metabolism
Organism: Saccharomyces cerevisiae S288C
50 reactions and 27 genes.

- 2 ATP + bicarbonate + H2O + L-glutamine => 2 ADP + carbamoyl phosphate + 2 H+ + L-glutamate + phosphate in the cytoplasm. carbamoyl-phosphate synthase (glutamine-hydrolysing), encoded by URA2 and CPA2 and CPA1.
- carbamoyl phosphate + L-aspartate => H+ + N-carbamoyl-L-aspartate + phosphate in the cytoplasm. aspartate carbamoyltransferase, encoded by URA2.
- (S)-dihydroorotate + H2O <=> H+ + N-carbamoyl-L-aspartate in the cytoplasm. dihydroorotase, encoded by URA4.
- dCMP + H+ + H2O <=> ammonium + dUMP in the cytoplasm. dCMP deaminase, encoded by DCD1.
- 5,10-methylenetetrahydrofolate + dUMP => dihydrofolic acid + dTMP in the cytoplasm. thymidylate synthase, encoded by CDC21.
- ATP + dUMP => ADP + dUDP in the cytoplasm. uridylate kinase (dUMP), encoded by URA6.
- ATP + dUDP <=> ADP + dUTP in the cytoplasm. nucleoside diphosphate kinase, encoded by YNK1.
- dUTP + H2O => diphosphate + dUMP + H+ in the cytoplasm. dUTP diphosphatase, encoded by HAM1 or DUT1.
- dUMP + H2O => 2'-deoxyuridine + phosphate in the cytoplasm. 5'-nucleotidase (dUMP), no gene assigned.
- 2'-deoxyuridine + ATP => ADP + dUMP + H+ in the cytoplasm. deoxyuridine kinase (ATP:deoxyuridine), no gene assigned.
- deoxycytidine + H+ + H2O => 2'-deoxyuridine + ammonium in the cytoplasm. deoxycytidine deaminase, encoded by CDD1.
- (S)-dihydroorotate + fumarate => orotate + succinate in the cytoplasm. dihydoorotic acid dehydrogenase, encoded by URA1.
- diphosphate + orotidine 5'-(dihydrogen phosphate) <=> orotate + PRPP in the cytoplasm. orotate phosphoribosyltransferase, encoded by URA5 or URA10.
- ATP + dTDP => ADP + dTTP in the cytoplasm. nucleoside diphosphate kinase, encoded by YNK1.
- ATP + UDP => ADP + UTP in the cytoplasm. nucleoside-diphosphate kinase (ATP:UDP), encoded by YNK1.
- ammonium + ATP + UTP => ADP + CTP + 2 H+ + phosphate in the cytoplasm. CTP synthase (NH3), encoded by URA7 or URA8.
- CTP + H+ + TRX1 => dCTP + H2O + TRX1 disulphide in the cytoplasm. ribonucleoside-triphosphate reductase (CTP), encoded by TRX2. alternative MetaNetX ID MNXR137378 (PR #220) | model.S(601,742) curated (PR #222)
- dCTP + H+ + H2O => ammonium + dUTP in the cytoplasm. dCTP deaminase, encoded by DCD1.
- H+ + UTP + TRX1 => dUTP + H2O + TRX1 disulphide in the cytoplasm. ribonucleoside-triphosphate reductase (UTP), encoded by TRX2. alternative MetaNetX ID MNXR137379 (PR #220) | model.S(601,744) curated (PR #222)
- H+ + orotidine 5'-(dihydrogen phosphate) => CO2 + UMP in the cytoplasm. orotidine-5'-phosphate decarboxylase, encoded by URA3.
- ATP + UMP => ADP + UDP in the cytoplasm. UMP kinase, encoded by URA6.
- CDP + H+ + TRX1 => dCDP + H2O + TRX1 disulphide in the cytoplasm. ribonucleotide reductase, encoded by RNR1 or RNR4 or RNR3 or RNR2. alternative MetaNetX ID MNXR137339 (PR #220) | model.S(607,748) curated (PR #222)
- ATP + UMP => ADP + UDP in the cytoplasm. UMP kinase, encoded by URA6.
- ATP + dUMP => ADP + dUDP in the cytoplasm. uridylate kinase (dUMP), encoded by URA6.
- CMP + H2O => cytosine + ribose-5-phosphate in the cytoplasm. CMP nucleosidase, no gene assigned.
- cytosine + H+ + H2O => ammonium + uracil in the cytoplasm. cytosine deaminase, encoded by FCY1.
- ribose-5-phosphate + uracil <=> H2O + pseudouridine 5'-phosphate in the cytoplasm. yUMP synthetase, encoded by DEG1 or PUS2 or PUS4 or PUS1.
- phosphate + uridine <=> alpha-D-ribose 1-phosphate(2-) + uracil in the cytoplasm. pyrimidine-nucleoside phosphorylase (uracil), no gene assigned.
- ATP + CMP => ADP + CDP in the cytoplasm. cytidylate kinase (CMP), encoded by URA6.
- ATP + CDP => ADP + CTP in the cytoplasm. nucleoside diphosphate kinase, encoded by YNK1.
- CDP + H+ + TRX1 => dCDP + H2O + TRX1 disulphide in the cytoplasm. ribonucleotide reductase, encoded by RNR1 or RNR4 or RNR3 or RNR2. alternative MetaNetX ID MNXR137339 (PR #220) | model.S(601,747) curated (PR #222)
- ATP + dCDP => ADP + dCTP in the cytoplasm. nucleoside diphosphate kinase, encoded by YNK1.
- ATP + dCMP <=> ADP + dCDP in the cytoplasm. cytidylate kinase (dCMP), encoded by URA6.
- H2O + uridine 2'-phosphate => phosphate + uridine in the cytoplasm. alkaline phosphatase, no gene assigned.
- H2O + 3'-UMP => phosphate + uridine in the cytoplasm. Uridine 3'-monophosphate phosphohydrolase, no gene assigned.
- H2O + cytidine 2'-phosphate => cytidine + phosphate in the cytoplasm. alkaline phosphatase, no gene assigned.
- cytidine + H+ + H2O => ammonium + uridine in the cytoplasm. cytidine deaminase, encoded by CDD1.
- H2O + thymidine 3'-monophosphate => phosphate + thymidine in the cytoplasm. deoxynucleotide 3'-phosphatase, no gene assigned.
- ATP + thymidine => ADP + dTMP + H+ in the cytoplasm. thymidine kinase (ATP:thymidine), no gene assigned.
- H2O + thymidine 5'-monophosphate => phosphate + thymidine in the cytoplasm. nucleotide-specific phosphatase (thymidine 5'-monophosphate), no gene assigned. added after the Biolog update (PR #149); thymidine 5'-monophosphate_P Source
- H+ + H2O + 5-methylcytosine => ammonium + thymine in the cytoplasm. 5-methylcytosine deaminase, encoded by FCY1. New rxns from databases curation (PR #304)
- ATP + CDP => ADP + CTP in the cytoplasm. nucleoside diphosphate kinase, encoded by YNK1. New rxns from databases curation (PR #304)
- ATP + dADP => ADP + dATP in the cytoplasm. nucleoside diphosphate kinase, encoded by YNK1. New rxns from databases curation (PR #304)
- ATP + dCDP => ADP + dCTP in the cytoplasm. nucleoside diphosphate kinase, encoded by YNK1. New rxns from databases curation (PR #304)
- ATP + dGDP => ADP + dGTP in the cytoplasm. nucleoside diphosphate kinase, encoded by YNK1. New rxns from databases curation (PR #304)
- ATP + dTDP => ADP + dTTP in the cytoplasm. nucleoside diphosphate kinase, encoded by YNK1. New rxns from databases curation (PR #304)
- ATP + GDP => ADP + GTP in the cytoplasm. nucleoside diphosphate kinase, encoded by YNK1. New rxns from databases curation (PR #304)
- ATP + IDP => ADP + ITP in the cytoplasm. nucleoside diphosphate kinase, encoded by YNK1. New rxns from databases curation (PR #304)
- ATP + dIDP <=> ADP + dITP in the cytoplasm. nucleoside diphosphate kinase, encoded by YNK1. New rxns from databases curation (PR #304)
- ATP + dUDP <=> ADP + dUTP in the cytoplasm. nucleoside diphosphate kinase, encoded by YNK1. New rxns from databases curation (PR #304)